reductive TCA cycle II in an organism or community that the file does not name
Subsystem of Oscillatoria-nigro-viridis (paromita98/RECONSTRUCTION-OF-GENOME-SCALE-METABOLIC-MODEL), a genome-scale metabolic model of an organism or community that the file does not name. It holds 18 reactions and 5 genes.

1. (S)-malate:NAD+ oxidoreductase (rxn00248_c0), EC 1.1.1.37
   NAD + L-Malate ⇌ H+ + NADH + Oxaloacetate  (cytosol)
   Genes: NC_019729_1_5493174_5493995

2. (S)-malate hydro-lyase (fumarate-forming) (rxn00799_c0), EC 4.2.1.2
   L-Malate ⇌ H2O + Fumarate  (cytosol)
   Genes: NC_019729_1_2563492_2564862

3. fumarate reductase (rxn08527_c0), EC 1.3.5.1
   Fumarate + Menaquinol 8 → Succinate + Menaquinone 8  (cytosol)

4. Succinate:CoA ligase (ADP-forming) (rxn00285_c0), EC 6.2.1.5
   ATP + CoA + Succinate ⇌ Phosphate + ADP + Succinyl-CoA  (cytosol)

5. fumarate reductase complex (i.e. FRD, involved in anaerobic respiration, repressed in aerobic respiration) (rxn09272_c0), EC 1.3.5.1
   Succinate + Ubiquinone-8 → Fumarate + Ubiquinol-8  (cytosol)
   Genes: NC_019729_1_870793_869066

6. fumarate reductase (rxn08528_c0), EC 1.3.5.1
   Fumarate + 2-Demethylmenaquinol 8 → Succinate + 2-Demethylmenaquinone 8  (cytosol)

7. Succinic dehydrogenase (rxn09417_c0), EC 1.3.5.1
   Succinate + Ubiquinone-6 → Fumarate + Ubiquinol-6  (cytosol)
   Genes: NC_019729_1_870793_869066

8. succinate dehydrogenase (menaquinol 7:0 proton) (rxn13706_c0), EC 1.3.5.1
   Fumarate [cytosol] + mql7 [extracellular space] ⇌ Succinate [cytosol] + Menaquinone 7 [extracellular space]

9. succinate dehydrogenase (methylmenaquinol 7: 0proton) (rxn13707_c0), EC 1.3.5.1
   Fumarate [cytosol] + methymenaquinol 7 [extracellular space] → Succinate [cytosol] + methylmenaquinone 7 [extracellular space]

10. citrate hydroxymutase (rxn00973_c0), EC 4.2.1.3, 4.2.1.4
   Citrate ⇌ Isocitrate  (cytosol)
   Genes: NC_019729_1_5505146_5507746

11. isocitrate hydro-lyase (cis-aconitate-forming) (rxn01388_c0), EC 4.2.1.3, 4.2.1.4
   Isocitrate ⇌ H2O + cis-Aconitate  (cytosol)
   Genes: NC_019729_1_5505146_5507746

12. citrate hydro-lyase (cis-aconitate-forming) (rxn00974_c0), EC 4.2.1.3, 4.2.1.4
   Citrate ⇌ H2O + cis-Aconitate  (cytosol)
   Genes: NC_019729_1_5505146_5507746

13. isocitrate hydro-lyase (cis-aconitate-forming) (rxn15280_c0), EC 4.2.1.3, 4.2.1.4
   D-threo-Isocitric acid ⇌ H2O + cis-Aconitate  (cytosol)
   Genes: NC_019729_1_5505146_5507746

14. isocitrate hydro-lyase (cis-aconitate-forming) (rxn15281_c0), EC 4.2.1.3, 4.2.1.4
   D-erythro-Isocitric acid ⇌ H2O + cis-Aconitate  (cytosol)
   Genes: NC_019729_1_5505146_5507746

15. Itaconate:CoA ligase (ADP-forming) (rxn01731_c0), EC 6.2.1.5
   H+ + ATP + CoA + Itaconate ⇌ Phosphate + ADP + Itaconyl-CoA  (cytosol)

16. pyruvate ferredoxin oxidoreductase (rxn05938_c0), EC 1.2.7.1
   H+ + CO2 + Acetyl-CoA + 2 Reducedferredoxin ⇌ Pyruvate + CoA + 2 Oxidizedferredoxin  (cytosol)
   Genes: NC_019729_1_1688221_1691799

17. citrate hydroxymutase (rxn15171_c0), EC 4.2.1.3, 4.2.1.4
   Citrate ⇌ D-threo-Isocitric acid  (cytosol)
   Genes: NC_019729_1_5505146_5507746

18. citrate hydroxymutase (rxn15172_c0), EC 4.2.1.3, 4.2.1.4
   Citrate ⇌ D-erythro-Isocitric acid  (cytosol)
   Genes: NC_019729_1_5505146_5507746